# Cardiolipin Biosynthesis CL(12:0/i-12:0/i-15:0/i-19:0) (SMP0193020)

Organism: Homo sapiens
Category: Metabolite Pathway / Metabolic

## Summary
Cardiolipin (CL) is an important component of the inner mitochondrial membrane where it constitutes about 20% of the total lipid composition. It is essential for the optimal function of numerous enzymes that are involved in mitochondrial energy metabolism (Wikipedia). Cardiolipin biosynthesis occurs mainly in the mitochondria, but there also exists an alternative synthesis route for CDP-diacylglycerol that takes place in the endoplasmic reticulum. This second route may supplement this pathway. All membrane-localized enzymes are coloured dark green in the image. First, dihydroxyacetone phosphate (or glycerone phosphate) from glycolysis is used by the cytosolic enzyme glycerol-3-phosphate dehydrogenase [NAD(+)] to synthesize sn-glycerol 3-phosphate. Second, the mitochondrial outer membrane enzyme glycerol-3-phosphate acyltransferase esterifies an acyl-group to the sn-1 position of sn-glycerol 3-phosphate to form 1-acyl-sn-glycerol 3-phosphate (lysophosphatidic acid or LPA). Third, the enzyme 1-acyl-sn-glycerol-3-phosphate acyltransferase converts LPA into phosphatidic acid (PA or 1,2-diacyl-sn-glycerol 3-phosphate) by esterifying an acyl-group to the sn-2 position of the glycerol backbone. PA is then transferred to the inner mitochondrial membrane to continue cardiolipin synthesis. Fourth, magnesium-dependent phosphatidate cytidylyltransferase catalyzes the conversion of PA into CDP-diacylglycerol. Fifth, CDP-diacylglycerol--glycerol-3-phosphate 3-phosphatidyltransferase synthesizes phosphatidylglycerophosphate (PGP). Sixth, phosphatidylglycerophosphatase and protein-tyrosine phosphatase dephosphorylates PGP to form phosphatidylglycerol (PG). Last, cardiolipin synthase catalyzes the synthesis of cardiolipin by transferring a phosphatidyl group from a second CDP-diacylglycerol to PG. It requires a divalent metal cation cofactor.

## Reactions among these elements
1. Dihydroxyacetone phosphate + NADH => Glycerol 3-phosphate + NAD; enzyme: Glycerol-3-phosphate dehydrogenase [NAD(+)], cytoplasmic (GPD1)
2. Lauroyl-CoA + Glycerol 3-phosphate => Coenzyme A + LysoPA(12:0/0:0); enzyme: Glycerol-3-phosphate acyltransferase (GPAM), glycerol-3-phosphate acyltransferase

## Proteins
Glycerol-3-phosphate dehydrogenase [NAD(+)], cytoplasmic (GPD1, P21695); 1-Acyl-sn-glycerol-3-phosphate acyltransferase epsilon (AGPAT5, Q9NUQ2); Phosphatidate cytidylyltransferase 2 (CDS2, O95674); CDP-diacylglycerol--glycerol-3-phosphate 3-phosphatidyltransferase, mitochondrial (PGS1, Q32NB8); Phosphatidylglycerophosphatase and protein-tyrosine phosphatase 1 (PTPMT1, Q8WUK0); Cardiolipin synthase (CRLS1, Q9UJA2); Glycerol-3-phosphate acyltransferase

## Genes in the diagram
GPAM

## Metabolites
CDP-DG(i-15:0/i-19:0); Coenzyme A; Cytidine monophosphate; Cytidine triphosphate; Dihydroxyacetone phosphate; Glycerol 3-phosphate; Hydrogen Ion; Isododecanoyl-CoA; Lauroyl-CoA; LysoPA(12:0/0:0); NAD; NADH; PG(16:0/16:0); Phosphate; Pyrophosphate; Water

## References
PMID 16678169, PMID 21173190, PMID 22409430, PMID 18238778, PMID 16460752, PMID 24549054, PMID 7772607, PMID 14702039, PMID 17974005